A KEGG organism pathway
Organism: Aquimarina sp. AD1 (Prokaryotes > Bacteria > Bacteroidota > Aquimarina)
Projected from a reference pathway through KEGG orthologs, so not all of it need apply to this organism.

Reactions
* Chloroacetaldehyde => Chloroacetic acid. Chloroacetaldehyde + NAD+ + H2O <=> Chloroacetic acid + NADH + H+ (R05286, EC 1.2.1.3). Catalysed by aldehyde dehydrogenase (NAD+): D1815_22160.
* trans-3-Chloroallyl aldehyde => trans-3-Chloroacrylic acid. trans-3-Chloroallyl aldehyde + H2O <=> trans-3-Chloroacrylic acid + 2 H+ (R05237, EC 1.2.1.3). Catalysed by aldehyde dehydrogenase (NAD+): D1815_22160.
* cis-3-Chloroallyl aldehyde => cis-3-Chloroacrylic acid. cis-3-Chloroallyl aldehyde + H2O <=> cis-3-Chloroacrylic acid + 2 H+ (R05238, EC 1.2.1.3). Catalysed by aldehyde dehydrogenase (NAD+): D1815_22160.

This pathway is Chloroalkane and chloroalkene degradation - Aquimarina sp. AD1.
KEGG pathway aqa00625
Class: Metabolism > Xenobiotics biodegradation and metabolism
